One subsystem of iCTH669 (jonathanrsr/ChE-411-Project), a genome-scale metabolic model of an organism or community that the file does not name: 1 reaction.
The model file names no subsystems; reactions are grouped by the subsystem or pathway that their identifiers have in BiGG, VMH, KEGG or MetaCyc, so a group may be only a fragment of its pathway.

Boundary reactions, cytosol, leaves the system: Glycogen_c.

Subsystem: Exchange Flux